SRR22360819_bin.13 (ParkinsonLab/Chicken_microbiome): L-isoleucine biosynthesis I (from threonine)
Organism: an organism or community that the file does not name
3 reactions and 1 gene.

1. L-Leucine:2-oxoglutarate aminotransferase (rxn00806_c0), EC 2.6.1.42
   2-Oxoglutarate + L-Leucine ⇌ L-Glutamate + 4MOP  (cytosol)
   Genes: k141_38986_22221_21172

2. L-Valine:2-oxoglutarate aminotransferase (rxn00903_c0), EC 2.6.1.42
   2-Oxoglutarate + L-Valine ⇌ L-Glutamate + 3-Methyl-2-oxobutanoate  (cytosol)
   Genes: k141_38986_22221_21172

3. L-Isoleucine:2-oxoglutarate aminotransferase (rxn01575_c0), EC 2.6.1.42
   2-Oxoglutarate + L-Isoleucine ⇌ L-Glutamate + 3MOP  (cytosol)
   Genes: k141_38986_22221_21172